Lactobacillus kalixensis DSM 16043 (Tjmoutinho/Lactobacillus): Reactions with no subsystem (part 2 of 2)
Organism: Lactobacillus kalixensis DSM 16043
278 reactions and 197 genes.

- ATP + L-Glutamate + 10-Formyltetrahydrofolate => ADP + Phosphate + H+ + 10-Formyl-THF-L-glutamate in the cytosol. 10-Formyltetrahydrofolate:L-glutamate ligase (ADP-forming) (EC 6.3.2.12, 6.3.2.17), encoded by 1423763_._3_._peg_._667 and 1423763_._3_._peg_._667.
- H2O + ala-L-glu-L <=> L-Glutamate + L-Alanine in the cytosol. methionyl aminopeptidase, encoded by 1423763_._3_._peg_._1328 or 1423763_._3_._peg_._584.
- 2-Oxoglutarate + 4-Hydroxy-L-glutamate <=> L-Glutamate + 4-Hydroxy-2-oxoglutarate in the cytosol. 4-Hydroxy-L-glutamate:2-oxoglutarate aminotransferase (EC 2.6.1.23), encoded by 1423763_._3_._peg_._1164 or 1423763_._3_._peg_._1869 or 1423763_._3_._peg_._708.
- ATP + L-Glutamate + H+ <=> ADP + L-Glutamyl 1-phosphate in the cytosol. ATP:L-glutamate 1-phosphotransferase (EC 2.7.2.13), encoded by 1423763_._3_._peg_._220.
- H2O + ala-L-Thr-L <=> L-Alanine + L-Threonine in the cytosol. methionyl aminopeptidase, encoded by 1423763_._3_._peg_._1328 or 1423763_._3_._peg_._584.
- H2O + Ala-Gln <=> L-Alanine + L-Glutamine in the cytosol. aminopeptidase (EC 3.4.13.18), encoded by 1423763_._3_._peg_._1328 or 1423763_._3_._peg_._584.
- H2O + ala-L-asp-L <=> L-Alanine + L-Aspartate in the cytosol. aminopeptidase (EC 3.4.13.18), encoded by 1423763_._3_._peg_._1328 or 1423763_._3_._peg_._584.
- H2O + Ala-His <=> L-Alanine + L-Histidine in the cytosol. aminopeptidase (EC 3.4.13.18), encoded by 1423763_._3_._peg_._1328 or 1423763_._3_._peg_._584.
- H2O + H+ + met-L-ala-L <=> L-Alanine + L-Methionine in the cytosol. methionyl aminopeptidase, encoded by 1423763_._3_._peg_._1328 or 1423763_._3_._peg_._584.
- H2O + Gly-Met <=> Glycine + L-Methionine in the cytosol. aminopeptidase (EC 3.4.13.18), encoded by 1423763_._3_._peg_._1328 or 1423763_._3_._peg_._584.
- H2O + Gly-Leu <=> Glycine + L-Leucine in the cytosol. Gly-Leu aminopeptidase (EC 3.4.11.2), encoded by 1423763_._3_._peg_._1328 or 1423763_._3_._peg_._584.
- H2O + Glycodeoxycholate <=> Glycine + Deoxycholate in the cytosol. Glycodeoxycholate amidohydrolase (EC 3.5.1.24), encoded by 1423763_._3_._peg_._36.
- H2O + gly-asn-L <=> Glycine + L-Asparagine in the cytosol. methionyl aminopeptidase, encoded by 1423763_._3_._peg_._1328 or 1423763_._3_._peg_._584.
- H2O + Taurodeoxycholate <=> Taurine + Deoxycholate in the cytosol. Taurodeoxycholate amidohydrolase (EC 3.5.1.24), encoded by 1423763_._3_._peg_._36.
- ATP + L-Tyrosine + L-Cysteine + 1-deoxy-D-xylulose5-phosphate => H2O + CO2 + PPi + AMP + L-Alanine + 2 H+ + 4-Methyl-5--2-phosphoethyl-thiazole + 4-Hydroxy-benzylalcohol in the cytosol. thiazole phosphate synthesis, encoded by 1423763_._3_._peg_._640.
- Succinate + H+ + Cystathionine <=> L-Cysteine + O-Succinyl-L-homoserine in the cytosol. O-Succinyl-L-homoserine succinate-lyase (adding cysteine) (EC 2.5.1.48), encoded by 1423763_._3_._peg_._881.
- ATP + Guanidinoethyl methyl phosphate <=> ADP + H+ + N'-Phosphoguanidinoethyl methyl phosphate in the cytosol. ATP:guanidinoethyyl-methyl-phosphate phosphotransferase (EC 2.7.3.7), encoded by 1423763_._3_._peg_._551.
- ATP + H+ + ribose-5-phosphate <=> ADP + Ribose 1,5-bisphosphate in the cytosol. ATP:D-ribose-5-phosphate 1-phosphotransferase (EC 2.7.1.18), encoded by 1423763_._3_._peg_._697.
- CTP + 1,2-diisohexadecanoyl-sn-glycerol 3-phosphate <=> PPi + H+ + CDP-1,2-diisohexadecanoylglycerol in the cytosol. isohexadecanoyl-phosphatidate cytidylyltransferase (EC 2.7.7.41), encoded by 1423763_._3_._peg_._1823.
- CMP-N-acetylneuraminate + GT1a <=> CMP + H+ + GQ1 in the cytosol. rxn03463 (EC 2.4.99.8), encoded by 1423763_._3_._peg_._577.
- Neu5Ac + GT1b <=> H2O + GQ1 in the cytosol. Acylneuraminyl hydrolase (EC 3.2.1.18), encoded by 1423763_._3_._peg_._1516.
- H2O + LACT <=> D-Glucose + Galactose in the cytosol. Lactose galactohydrolase (EC 3.2.1.108, 3.2.1.23), encoded by 1423763_._3_._peg_._453 or 1423763_._3_._peg_._456 or 1423763_._3_._peg_._452 or 1423763_._3_._peg_._456.
- H2O + Maltopentaose <=> D-Glucose + Maltotetraose in the cytosol. Maltodextrin glucosidase (maltopentaose), encoded by 1423763_._3_._peg_._1512.
- H2O + Maltohexaose <=> D-Glucose + Maltopentaose in the cytosol. Maltodextrin glucosidase (maltohexaose), encoded by 1423763_._3_._peg_._1512.
- H2O + Maltotetraose <=> D-Glucose + Amylotriose in the cytosol. Maltodextrin glucosidase (maltotetraose), encoded by 1423763_._3_._peg_._1512.
- D-Glucose <=> D-Fructose in the cytosol. D-glucose aldose-ketose-isomerase (EC 5.3.1.5), encoded by 1423763_._3_._peg_._701.
- ATP + D-Fructose <=> ADP + H+ + D-fructose-6-phosphate in the cytosol. ATP:D-fructose 6-phosphotransferase (EC 2.7.1.1, 2.7.1.4), encoded by 1423763_._3_._peg_._859.
- ITP + D-fructose-6-phosphate <=> H+ + IDP + D-fructose-1,6-bisphosphate in the cytosol. ITP:D-fructose-6-phosphate 1-phosphotransferase (EC 2.7.1.11), encoded by 1423763_._3_._peg_._1774 or 1423763_._3_._peg_._1775.
- UTP + D-fructose-6-phosphate <=> UDP + H+ + D-fructose-1,6-bisphosphate in the cytosol. UTP:D-fructose-6-phosphate 1-phosphotransferase (EC 2.7.1.11), encoded by 1423763_._3_._peg_._1774 or 1423763_._3_._peg_._1775.
- ADP + D-fructose-6-phosphate <=> AMP + 2 H+ + D-fructose-1,6-bisphosphate in the cytosol. ADP:D-fructose-6-phosphate 1-phosphotransferase (EC 2.7.1.146), encoded by 1423763_._3_._peg_._1349.
- CTP + D-fructose-6-phosphate <=> H+ + CDP + D-fructose-1,6-bisphosphate in the cytosol. CTP:D-fructose-6-phosphate 1-phosphotransferase (EC 2.7.1.11), encoded by 1423763_._3_._peg_._1774 or 1423763_._3_._peg_._1775.
- NAD + D-mannitol-1-phosphate <=> NADH + H+ + D-fructose-6-phosphate in the cytosol. D-Mannitol-1-phosphate:NAD+ 5-oxidoreductase (EC 1.1.1.17), encoded by 1423763_._3_._peg_._241 or 1423763_._3_._peg_._241.
- D-mannose-6-phosphate <=> D-fructose-6-phosphate in the cytosol. D-mannose-6-phosphate aldose-ketose-isomerase (EC 5.3.1.8), encoded by 1423763_._3_._peg_._707.
- D-glucose-6-phosphate <=> D-fructose-6-phosphate in the cytosol. D-glucose-6-phosphate aldose-ketose-isomerase (EC 5.3.1.9), encoded by 1423763_._3_._peg_._701.
- H2O + Maltoheptaose <=> D-Glucose + Maltohexaose in the cytosol. Maltodextrin glucosidase (maltoheptaose), encoded by 1423763_._3_._peg_._1512.
- H2O + alpha-Methyl-D-glucoside <=> D-Glucose + Methanol in the cytosol. beta-glucosidase (methyl-alpha-D-glucoside) (EC 3.2.1.21), encoded by 1423763_._3_._peg_._1516.
- H2O + beta-Methylglucoside <=> D-Glucose + Methanol in the cytosol. beta-glucosidase (EC 3.2.1.21), encoded by 1423763_._3_._peg_._1516.
- H2O + GA1 <=> Galactose + GA2 in the cytosol. Gal-beta1->3GalNAc-beta1->4Gal-beta1->4Glc-beta1->1'Cer galactohydrolase (EC 3.2.1.23), encoded by 1423763_._3_._peg_._456.
- H2O + GM2 <=> Neu5Ac + GA2 in the cytosol. rxn06752 (EC 3.2.1.18), encoded by 1423763_._3_._peg_._1516.
- Neu5Ac + LacCer <=> H2O + GM3 in the cytosol. rxn06394 (EC 3.2.1.18), encoded by 1423763_._3_._peg_._1516.
- H2O + GT1b <=> Neu5Ac + GD1b in the cytosol. rxn03467 (EC 3.2.1.18), encoded by 1423763_._3_._peg_._1516.
- Neu5Ac + GM1 <=> H2O + GD1a in the cytosol. rxn06760 (EC 3.2.1.18), encoded by 1423763_._3_._peg_._1516.
- CMP-N-acetylneuraminate + GD1a <=> CMP + H+ + GT1b in the cytosol. rxn03185 (EC 2.4.99.8), encoded by 1423763_._3_._peg_._577.
- CMP-N-acetylneuraminate + GM1 <=> CMP + H+ + GD1b in the cytosol. rxn06759 (EC 2.4.99.8), encoded by 1423763_._3_._peg_._577.
- ATP + Nucleoside phosphate <=> ADP + NDP in the cytosol. ATP:nucleoside-phosphate phosphotransferase (EC 2.7.4.4), encoded by 1423763_._3_._peg_._574.
- CTP + 1,2-ditetradec-7-enoyl-sn-glycerol 3-phosphate <=> PPi + H+ + CDP-1,2-ditetradec-7-enoylglycerol in the cytosol. CDP-diacylglycerol synthetase (n-C14:1) (EC 2.7.7.41), encoded by 1423763_._3_._peg_._1823.
- H2S2O3 + O-Acetyl-L-serine + trdrd => Acetate + H+ + Sulfite + L-Cysteine + trdox in the cytosol. O3-acetyl-L-serine:thiosulfate 2-amino-2-carboxyethyltransferase (reducing, L-cysteine-forming) (EC 2.5.1.47, 2.5.1.49), encoded by 1423763_._3_._peg_._1789.
- Citrate <=> Acetate + Oxaloacetate in the cytosol. citrate oxaloacetate-lyase (forming acetate from the pro-S carboxymethyl group of citrate) (EC 4.1.3.6), encoded by 1423763_._3_._peg_._800 or 1423763_._3_._peg_._801 or 1423763_._3_._peg_._799.
- NADH + H+ + Menaquinone 8 => NAD + Menaquinol 8 in the cytosol. NADH dehydrogenase (menaquinone-8 & 0 protons) (EC 1.6.5.3), encoded by 1423763_._3_._peg_._1554.
- NADH + H+ + 2-Demethylmenaquinone 8 => NAD + 2-Demethylmenaquinol 8 in the cytosol. quinone reductase (EC 1.6.5.2, 1.6.5.3), encoded by 1423763_._3_._peg_._1554.
- NAD + (R)-Mandelate <=> NADH + H+ + Benzoylformate in the cytosol. rxn02687 (EC 1.1.1.379, 1.2.1.-), encoded by 1423763_._3_._peg_._926.
- H+ + 2-Aryl-2-methylmalonate <=> CO2 + 2-Arylpropionate in the cytosol. 2-Aryl-2-methylmalonate carboxy-lyase (EC 4.1.1.76), encoded by 1423763_._3_._peg_._1954.
- ATP + Volemulose <=> ADP + Sedoheptulose 1-phosphate in the cytosol. ATP:sedoheptulose 1-phosphotransferase (EC 2.7.1.3), encoded by 1423763_._3_._peg_._181.
- NADH + 2 H+ + Riboflavin <=> NAD + Reduced riboflavin in the cytosol. reduced-riboflavin:NAD+ oxidoreductase (EC 1.5.1.30, 1.5.1.41), encoded by 1423763_._3_._peg_._580 or 1423763_._3_._peg_._878.
- H+ + ALCTT => CO2 + ACTN in the cytosol. 2-Acetolactate carboxy-lyase (EC 4.1.1.5), encoded by 1423763_._3_._peg_._869.
- NAD + TTP <=> NADP + H+ + dTDP in the cytosol. NAD kinase (dTTP) (EC 2.7.1.23), encoded by 1423763_._3_._peg_._117 or 1423763_._3_._peg_._817.
- H2O + gly-pro-L => Glycine + L-Proline in the cytosol. methionyl aminopeptidase, encoded by 1423763_._3_._peg_._1328 or 1423763_._3_._peg_._584.
- CTP + 1,2-diisotetradecanoyl-sn-glycerol 3-phosphate <=> PPi + H+ + CDP-1,2-diisotetradecanoylglycerol in the cytosol. isotetradecanoyl-phosphatidate cytidylyltransferase (EC 2.7.7.41), encoded by 1423763_._3_._peg_._1823.
- L-Lactate + Ubiquinone-8 => Pyruvate + Ubiquinol-8 in the cytosol. lactate oxidation (EC 1.1.2.3), encoded by 1423763_._3_._peg_._1294 or 1423763_._3_._peg_._294 or 1423763_._3_._peg_._794.
- TPP + ALCTT <=> Pyruvate + 2-Hydroxyethyl-ThPP in the cytosol. 2-Acetolactate pyruvate-lyase (carboxylating) (EC 2.2.1.6), encoded by 1423763_._3_._peg_._868.
- H2O + H+ + Biuret <=> CO2 + NH3 + Urea in the cytosol. Biuret amidohydrolase (EC 3.5.1.84), encoded by 1423763_._3_._peg_._1293 or 1423763_._3_._peg_._629.
- NADH + H+ + 14-methyl-trans-pentadec-2-enoyl-ACP => NAD + 14-methyl-pentadecanoyl-ACP in the cytosol. 14-methyl-trans-pentadec-2-enoyl-ACP:NAD+ oxidoreductase (A-specific) (EC 1.3.1.0), encoded by 1423763_._3_._peg_._1186.
- ATP + NH3 + Undecaprenyl-diphospho-N-acetylmuramoyl-(N-acetylglucosamine)-L-alanyl-D-glutamyl-L-lysyl-D-alanyl-D-alanine => ADP + Phosphate + H+ + Undecaprenyl-diphospho-N-acetylmuramoyl-(N-acetylglucosamine)-L-alanyl-D-glutaminyl-L-lysyl-D-alanyl-D-alanine in the cytosol. Undecaprenyl-diphospho-N-acetylmuramoyl-(N-acetylglucosamine)- (EC 6.3.1.2), encoded by 1423763_._3_._peg_._949.
- NADH + H+ + 10-methyl-trans-undec-2-enoyl-ACP => NAD + 10-methyl-undecanoyl-ACP in the cytosol. 10-methyl-trans-undec-2-enoyl-ACP:NAD+ oxidoreductase (A-specific) (EC 1.3.1.0), encoded by 1423763_._3_._peg_._1186.
- Malonyl-acyl-carrierprotein- + 10-methyl-undecanoyl-ACP => CO2 + ACP + 12-methyl-3-oxo-tridecanoyl-ACP in the cytosol. 10-methyl-undecanoyl-ACP:malonyl-[acyl-carrier-protein] C-acyltransferase (decarboxylating) (EC 2.3.1.0), encoded by 1423763_._3_._peg_._1176 and 1423763_._3_._peg_._1180.
- NADH + H+ + 6-methyl-trans-hept-2-enoyl-ACP => NAD + 6-methyl-heptanoyl-ACP in the cytosol. 6-methyl-trans-hept-2-enoyl-ACP:NAD+ oxidoreductase (A-specific) (EC 1.3.1.0), encoded by 1423763_._3_._peg_._1186.
- Malonyl-acyl-carrierprotein- + 6-methyl-heptanoyl-ACP => CO2 + ACP + 8-methyl-3-oxo-nonanoyl-ACP in the cytosol. 6-methyl-heptanoyl-ACP:malonyl-[acyl-carrier-protein] C-acyltransferase (decarboxylating) (EC 2.3.1.0), encoded by 1423763_._3_._peg_._1176 and 1423763_._3_._peg_._1180.
- H+ + dATP + GMP <=> GDP + dADP in the cytosol. guanylate kinase (GMP:dATP), encoded by 1423763_._3_._peg_._574.
- NAD + 5beta-Cholestane-3alpha,7alpha,26-triol <=> NADH + H+ + 3alpha,7alpha-Dihydroxy-5beta-cholestan-26-al in the cytosol. rxn03282 (EC 1.1.1.1), encoded by 1423763_._3_._peg_._1140 or 1423763_._3_._peg_._1485.
- H2O + Brachiose => 2 D-Glucose in the cytosol. Isomaltose 6-alpha-D-glucanohydrolase (EC 3.2.1.10), encoded by 1423763_._3_._peg_._1512.
- => RNA transcription in the cytosol. RNA transcription, encoded by 1423763_._3_._peg_._1017 and 1423763_._3_._peg_._1256 and 1423763_._3_._peg_._1257 and 1423763_._3_._peg_._1818 and 1423763_._3_._peg_._1895 and 1423763_._3_._peg_._308 and 1423763_._3_._peg_._309 and 1423763_._3_._peg_._845 and 1423763_._3_._peg_._938.
- CTP + 1,2-didodecanoyl-sn-glycerol 3-phosphate <=> PPi + H+ + CDP-1,2-didodecanoylglycerol in the cytosol. CDP-diacylglycerol synthetase (n-C12:0) (EC 2.7.7.41), encoded by 1423763_._3_._peg_._1823.
- alpha-D-Hexose 1-phosphate <=> alpha-D-Hexose 6-phosphate in the cytosol. alpha-D-Hexose 1-phosphate 1,6-phosphomutase (EC 5.4.2.2), encoded by 1423763_._3_._peg_._1509.
- H2O + Ala-Leu => L-Alanine + L-Leucine in the cytosol. aminopeptidase (EC 3.4.13.18), encoded by 1423763_._3_._peg_._1328 or 1423763_._3_._peg_._584.
- 24 CDPglycerol + Diglucosyl-1,2 diisotetradecanoylglycerol <=> 24 CMP + 24 H+ + Isotetradecanoyllipoteichoic acid (n=24), linked, unsubstituted in the cytosol. isotetradecanoyl-lipoteichoic acid synthesis (n=24), linked, unsubstituted (EC 2.7.8.12), encoded by 1423763_._3_._peg_._32.
- 24 ATP + 24 D-Alanine + Isotetradecanoyllipoteichoic acid (n=24), linked, unsubstituted => 24 PPi + 24 AMP + 48 H+ + Isotetradecanoyllipoteichoic acid (n=24), linked, D-alanine substituted in the cytosol. isotetradecanoyl-lipoteichoic acid synthesis (n=24), unlinked, D-alanine substituted, encoded by 1423763_._3_._peg_._1206.
- 24 UDP-glucose + Isotetradecanoyllipoteichoic acid (n=24), linked, unsubstituted <=> 24 UDP + Isotetradecanoyllipoteichoic acid (n=24), linked, glucose substituted in the cytosol. isotetradecanoyl-lipoteichoic acid synthesis (n=24), linked, glucose substituted (EC 2.4.1.52), encoded by 1423763_._3_._peg_._28.
- NAD + Secondary alcohol <=> NADH + H+ + Ketone in the cytosol. Secondary_alcohol:NAD+ oxidoreductase (EC 1.1.1.1), encoded by 1423763_._3_._peg_._1140 or 1423763_._3_._peg_._1485.
- => Protein biosynthesis in the cytosol. Protein biosynthesis, encoded by (1423763_._3_._peg_._1004 or 1423763_._3_._peg_._877) and 1423763_._3_._peg_._1000 and 1423763_._3_._peg_._1001 and 1423763_._3_._peg_._1002 and 1423763_._3_._peg_._1003 and 1423763_._3_._peg_._1005 and 1423763_._3_._peg_._1006 and 1423763_._3_._peg_._1007 and 1423763_._3_._peg_._1008 and 1423763_._3_._peg_._1009 and 1423763_._3_._peg_._1010 and 1423763_._3_._peg_._1014 and 1423763_._3_._peg_._1015 and 1423763_._3_._peg_._1016 and 1423763_._3_._peg_._1018 and 1423763_._3_._peg_._1023 and 1423763_._3_._peg_._1024 and 1423763_._3_._peg_._1041 and 1423763_._3_._peg_._1042 and 1423763_._3_._peg_._1052 and 1423763_._3_._peg_._1060 and 1423763_._3_._peg_._1104 and 1423763_._3_._peg_._1296 and 1423763_._3_._peg_._1297 and 1423763_._3_._peg_._1311 and 1423763_._3_._peg_._1312 and 1423763_._3_._peg_._1314 and 1423763_._3_._peg_._1390 and 1423763_._3_._peg_._1401 and 1423763_._3_._peg_._147 and 1423763_._3_._peg_._1651 and 1423763_._3_._peg_._1658 and 1423763_._3_._peg_._1659 and 1423763_._3_._peg_._1685 and 1423763_._3_._peg_._1828 and 1423763_._3_._peg_._1865 and 1423763_._3_._peg_._1866 and 1423763_._3_._peg_._1886 and 1423763_._3_._peg_._1892 and 1423763_._3_._peg_._1893 and 1423763_._3_._peg_._1919 and 1423763_._3_._peg_._1942 and 1423763_._3_._peg_._1963 and 1423763_._3_._peg_._1967 and 1423763_._3_._peg_._284 and 1423763_._3_._peg_._300 and 1423763_._3_._peg_._304 and 1423763_._3_._peg_._40 and 1423763_._3_._peg_._41 and 1423763_._3_._peg_._42 and 1423763_._3_._peg_._488 and 1423763_._3_._peg_._571 and 1423763_._3_._peg_._585 and 1423763_._3_._peg_._586 and 1423763_._3_._peg_._618 and 1423763_._3_._peg_._619 and 1423763_._3_._peg_._645 and 1423763_._3_._peg_._668 and 1423763_._3_._peg_._674 and 1423763_._3_._peg_._846 and 1423763_._3_._peg_._853 and 1423763_._3_._peg_._855 and 1423763_._3_._peg_._857 and 1423763_._3_._peg_._922 and 1423763_._3_._peg_._943 and 1423763_._3_._peg_._990 and 1423763_._3_._peg_._991 and 1423763_._3_._peg_._992 and 1423763_._3_._peg_._993 and 1423763_._3_._peg_._994 and 1423763_._3_._peg_._995 and 1423763_._3_._peg_._996 and 1423763_._3_._peg_._997 and 1423763_._3_._peg_._998 and 1423763_._3_._peg_._999.
- CTP + 1,2-dihexadec-9-enoyl-sn-glycerol 3-phosphate <=> PPi + H+ + CDP-1,2-dihexadec-9-enoylglycerol in the cytosol. CDP-diacylglycerol synthetase (n-C16:1) (EC 2.7.7.41), encoded by 1423763_._3_._peg_._1823.
- CTP + 1,2-dianteisopentadecanoyl-sn-glycerol 3-phosphate <=> PPi + H+ + CDP-1,2-dianteisopentadecanoylglycerol in the cytosol. anteisopentadecanoyl-phosphatidate cytidylyltransferase (EC 2.7.7.41), encoded by 1423763_._3_._peg_._1823.
- 5 H2O + Dextrin => 6 D-Glucose in the cytosol. Maltodextrin glucosidase (dextrin), encoded by 1423763_._3_._peg_._1512.
- UDP-glucosamine <=> UDP-galactosamine in the cytosol. UDPglucosamine 4-epimerase (EC 5.1.3.16), encoded by 1423763_._3_._peg_._451.
- H2O + Arbutin-6P <=> D-glucose-6-phosphate + Quinol in the cytosol. Arbutin 6-phosphate glucohydrolase (EC 3.2.1.86), encoded by 1423763_._3_._peg_._604 or 1423763_._3_._peg_._8 or 1423763_._3_._peg_._911.
- H2O + O-Acylcarnitine <=> Carboxylic acid + H+ + Carnitine in the cytosol. O-Acylcarnitine acylhydrolase (EC 3.1.1.28), encoded by 1423763_._3_._peg_._122.
- H2O + Amide <=> NH3 + Carboxylic acid in the cytosol. rxn07056 (EC 3.5.1.1, 3.5.1.12, 3.5.1.19), encoded by 1423763_._3_._peg_._1776 or 1423763_._3_._peg_._449.
- H2O + Salicin-6P => D-glucose-6-phosphate + Saligenin in the cytosol. 6-phospho-beta-glucosidase, encoded by 1423763_._3_._peg_._604 or 1423763_._3_._peg_._8 or 1423763_._3_._peg_._911.
- ATP + Phycite <=> ADP + D-Erythritol 4-phosphate in the cytosol. ATP:erythritol 4-phosphotransferase (EC 2.7.1.27), encoded by 1423763_._3_._peg_._1407.
- hexadecanoyl-acp + Malonyl-acyl-carrierprotein- => CO2 + ACP + 3-Oxooctodecanoyl-ACP in the cytosol. 3-Oxooctodecanoyl-ACP:malonyl-[acyl-carrier-protein] C-acyltransferase (decarboxylating) (EC 2.3.1.0), encoded by 1423763_._3_._peg_._1176 and 1423763_._3_._peg_._1180.
- H2O + 5-Hydroxyisourate => CO2 + H+ + (R)-Allantoin in the cytosol. rxn04132, no gene assigned.
- L-Lactate + Menaquinone 8 => Pyruvate + Menaquinol 8 in the cytosol. L-Lactate dehydrogenase (menaquinone) (EC 1.1.2.3), encoded by 1423763_._3_._peg_._1294 or 1423763_._3_._peg_._294 or 1423763_._3_._peg_._794.
- 24 CDPglycerol + Diglucosyl-1,2 dianteisopentadecanoylglycerol <=> 24 CMP + 24 H+ + Anteisopentadecanoyllipoteichoic acid (n=24), linked, unsubstituted in the cytosol. anteisopentadecanoyl-lipoteichoic acid synthesis (n=24), linked, unsubstituted (EC 2.7.8.12), encoded by 1423763_._3_._peg_._32.
- 24 UDP-glucose + Anteisopentadecanoyllipoteichoic acid (n=24), linked, unsubstituted <=> 24 UDP + Anteisopentadecanoyllipoteichoic acid (n=24), linked, glucose substituted in the cytosol. anteisopentadecanoyl-lipoteichoic acid synthesis (n=24), linked, glucose substituted (EC 2.4.1.52), encoded by 1423763_._3_._peg_._28.
- 24 ATP + 24 D-Alanine + Anteisopentadecanoyllipoteichoic acid (n=24), linked, unsubstituted => 24 PPi + 24 AMP + 47 H+ + Anteisopentadecanoyllipoteichoic acid (n=24), linked, D-alanine substituted in the cytosol. anteisopentadecanoyl-lipoteichoic acid synthesis (n=24), unlinked, D-alanine substituted, encoded by 1423763_._3_._peg_._1206.
- ATP + Protein histidine <=> ADP + H+ + Protein N-pros-phosphohistidine in the cytosol. ATP:protein-L-histidine N(pi)-phosphotransferase (EC 2.7.13.1), encoded by 1423763_._3_._peg_._712.
- CTP + 1,2-dioctadec-11-enoyl-sn-glycerol 3-phosphate <=> PPi + H+ + CDP-1,2-dioctadec-11-enoylglycerol in the cytosol. CDP-diacylglycerol synthetase (n-C18:1) (EC 2.7.7.41), encoded by 1423763_._3_._peg_._1823.
- CMP-N-acetylneuraminate + GM2 <=> CMP + H+ + GD2 in the cytosol. rxn06750 (EC 2.4.99.8), encoded by 1423763_._3_._peg_._577.
- CTP + 1,2-dihexadecanoyl-sn-glycerol 3-phosphate <=> PPi + H+ + CDP-1,2-dihexadecanoylglycerol in the cytosol. CDP-diacylglycerol synthetase (n-C16:0) (EC 2.7.7.41), encoded by 1423763_._3_._peg_._1823.
- NADH + H+ + 4-methyl-trans-pent-2-enoyl-ACP => NAD + 4-methyl-pentanoyl-ACP in the cytosol. 4-methyl-trans-pent-2-enoyl-ACP:NAD+ oxidoreductase (A-specific) (EC 1.3.1.0), encoded by 1423763_._3_._peg_._1186.
- Malonyl-acyl-carrierprotein- + 4-methyl-pentanoyl-ACP => CO2 + ACP + 6-methyl-3-oxo-heptanoyl-ACP in the cytosol. 4-methyl-pentanoyl-ACP:malonyl-[acyl-carrier-protein] C-acyltransferase (decarboxylating) (EC 2.3.1.0), encoded by 1423763_._3_._peg_._1176 and 1423763_._3_._peg_._1180.
- NADH + H+ + 12-methyl-trans-tridec-2-enoyl-ACP => NAD + 12-methyl-tridecanoyl-ACP in the cytosol. 12-methyl-trans-tridec-2-enoyl-ACP:NAD+ oxidoreductase (A-specific) (EC 1.3.1.0), encoded by 1423763_._3_._peg_._1186.
- Malonyl-acyl-carrierprotein- + 12-methyl-tridecanoyl-ACP => CO2 + ACP + 14-methyl-3-oxo-pentadecanoyl-ACP in the cytosol. 12-methyl-tridecanoyl-ACP:malonyl-[acyl-carrier-protein] C-acyltransferase (decarboxylating) (EC 2.3.1.0), encoded by 1423763_._3_._peg_._1176 and 1423763_._3_._peg_._1180.
- Protein serine <=> [Protein]-D-serine in the cytosol. [Protein]-L-serine epimerase (EC 5.1.1.16), encoded by 1423763_._3_._peg_._1112.
- ADP + ribose-5-phosphate <=> Phosphate + ADPribose in the cytosol. ADP:D-ribose-5-phosphate adenylyltransferase (EC 2.7.7.35), encoded by 1423763_._3_._peg_._26.
- 24 CDPglycerol + Diglucosyl-1,2 diisopentadecanoylglycerol <=> 24 CMP + 24 H+ + Isopentadecanoyllipoteichoic acid (n=24), linked, unsubstituted in the cytosol. isopentadecanoyl-lipoteichoic acid synthesis (n=24), linked, unsubstituted (EC 2.7.8.12), encoded by 1423763_._3_._peg_._32.
- 24 UDP-glucose + Isopentadecanoyllipoteichoic acid (n=24), linked, unsubstituted <=> 24 UDP + Isopentadecanoyllipoteichoic acid (n=24), linked, glucose substituted in the cytosol. isopentadecanoyl-lipoteichoic acid synthesis (n=24), linked, glucose substituted (EC 2.4.1.52), encoded by 1423763_._3_._peg_._28.
- 24 ATP + 24 D-Alanine + Isopentadecanoyllipoteichoic acid (n=24), linked, unsubstituted => 24 PPi + 24 AMP + 48 H+ + Isopentadecanoyllipoteichoic acid (n=24), linked, D-alanine substituted in the cytosol. isopentadecanoyl-lipoteichoic acid synthesis (n=24), unlinked, D-alanine substituted, encoded by 1423763_._3_._peg_._1206.
- CMP-N-acetylneuraminate + alpha-N-Acetylneuraminyl-2,3-beta-D-galactosyl-R <=> CMP + H+ + alpha-N-Acetylneuraminyl-2,8-alpha-N-acetylneuraminyl-2,3-beta-D- galactosyl-R in the cytosol. CMP-N-acetylneuraminate:alpha-N-acetylneuraminyl-2,3-beta-D-galactoside alpha-2,8-N-acetylneuraminyltransferase (EC 2.4.99.8), encoded by 1423763_._3_._peg_._577.
- 3-Lysolecithin <=> 2-Lysolecithin in the cytosol. Lysolecithin 2,3-acylmutase (EC 5.4.1.1), encoded by 1423763_._3_._peg_._236.
- CTP + 1,2-diisopentadecanoyl-sn-glycerol 3-phosphate <=> PPi + H+ + CDP-1,2-diisopentadecanoylglycerol in the cytosol. isopentadecanoyl-phosphatidate cytidylyltransferase (EC 2.7.7.41), encoded by 1423763_._3_._peg_._1823.
- NAD + Dihydrolipoamide <=> NADH + H+ + Lipoamide in the cytosol. Dihydrolipoamide:NAD+ oxidoreductase (EC 1.8.1.4), encoded by 1423763_._3_._peg_._1272.
- H2O + cellobiose 6-phoshate => D-Glucose + D-glucose-6-phosphate in the cytosol. 6-phospho-beta-D-glucosyl-(1->4)-D-glucose 6-phosphoglucohydrolase (EC 3.2.1.86), encoded by (1423763_._3_._peg_._604 or 1423763_._3_._peg_._8 or 1423763_._3_._peg_._911) or (1423763_._3_._peg_._604 or 1423763_._3_._peg_._8 or 1423763_._3_._peg_._911).
- NADH + H+ + 8-methyl-trans-non-2-enoyl-ACP => NAD + 8-methyl-nonanoyl-ACP in the cytosol. 8-methyl-trans-non-2-enoyl-ACP:NAD+ oxidoreductase (A-specific) (EC 1.3.1.0), encoded by 1423763_._3_._peg_._1186.
- Malonyl-acyl-carrierprotein- + 8-methyl-nonanoyl-ACP => CO2 + ACP + 10-methyl-3-oxo-undecanoyl-ACP in the cytosol. 8-methyl-nonanoyl-ACP:malonyl-[acyl-carrier-protein] C-acyltransferase (decarboxylating) (EC 2.3.1.0), encoded by 1423763_._3_._peg_._1176 and 1423763_._3_._peg_._1180.
- 24 CDPglycerol + Diglucosyl-1,2 dimyristoylglycerol <=> 24 CMP + 24 H+ + Myristoyllipoteichoic acid (n=24), linked, unsubstituted in the cytosol. myristoyl-lipoteichoic acid synthesis (n=24), linked, unsubstituted (EC 2.7.8.12), encoded by 1423763_._3_._peg_._32.
- 24 ATP + 24 D-Alanine + Myristoyllipoteichoic acid (n=24), linked, unsubstituted => 24 PPi + 24 AMP + 50 H+ + Myristoyllipoteichoic acid (n=24), linked, D-alanine substituted in the cytosol. myristoyl-lipoteichoic acid synthesis (n=24), unlinked, D-alanine substituted, encoded by 1423763_._3_._peg_._1206.
- 24 UDP-glucose + Myristoyllipoteichoic acid (n=24), linked, unsubstituted <=> 24 UDP + Myristoyllipoteichoic acid (n=24), linked, glucose substituted in the cytosol. myristoyl-lipoteichoic acid synthesis (n=24), linked, glucose substituted (EC 2.4.1.52), encoded by 1423763_._3_._peg_._28.
- ATP + NH3 + Undecaprenyl-diphospho-N-acetylmuramoyl--N-acetylglucosamine-L-ala-D-glu-meso-2-6-diaminopimeloyl-D-ala-D-ala => ADP + Phosphate + H+ + Undecaprenyl-diphospho-N-acetylmuramoyl-(N-acetylglucosamine)-L-alanyl-D-glutaminyl-meso-2,6-diaminopimeloyl-D-alanyl-D-alanine in the cytosol. Undecaprenyl-diphospho-N-acetylmuramoyl-(N-acetylglucosamine)- (EC 6.3.1.2), encoded by 1423763_._3_._peg_._949.
- 45 CDPglycerol + N-Acetyl-beta-D-mannosaminyl-1,4-N-acetyl-D- glucosaminyldiphosphoundecaprenol <=> 45 CMP + 45 H+ + Prenol-45n teichoic acid in the cytosol. CDP-glycerol:poly(glycerophosphate) glycerophosphotransferase (EC 2.7.8.12), encoded by 1423763_._3_._peg_._32 and 1423763_._3_._peg_._32.
- 45 UDP-glucose + Prenol-45n teichoic acid <=> 45 UDP + Prenol-45n teichoic acid-glucose substituted in the cytosol. Poly(glycerol-phosphate) alpha-glucosyltransferase (EC 2.4.1.52), encoded by 1423763_._3_._peg_._28.
- 45 ATP + 45 D-Alanine + Prenol-45n teichoic acid => 45 PPi + 45 AMP + 90 H+ + Prenol-45n teichoic acid-alanine substituted in the cytosol. D-alanine-poly(phosphoribitol) ligase (EC 6.1.1.13), encoded by 1423763_._3_._peg_._1203 and 1423763_._3_._peg_._1204 and 1423763_._3_._peg_._1206.
- AMP + Triphosphate <=> ADP + PPi in the cytosol. adenylate kinase (Inorganic triphosphate), encoded by 1423763_._3_._peg_._1012.
- H2O + 5-Hydroxyisourate => CO2 + H+ + Allantoin in the cytosol. rxn04133, no gene assigned.
- 24 CDPglycerol + Diglucosyl-1,2 dipalmitoylglycerol <=> 24 CMP + 24 H+ + Palmitoyllipoteichoic acid (n=24), linked, unsubstituted in the cytosol. palmitoyl-lipoteichoic acid synthesis (n=24), linked, unsubstituted (EC 2.7.8.12), encoded by 1423763_._3_._peg_._32.
- 24 UDP-glucose + Palmitoyllipoteichoic acid (n=24), linked, unsubstituted <=> 24 UDP + Palmitoyllipoteichoic acid (n=24), linked, glucose substituted in the cytosol. palmitoyl-lipoteichoic acid synthesis (n=24), linked, glucose substituted (EC 2.4.1.52), encoded by 1423763_._3_._peg_._28.
- 24 ATP + 24 D-Alanine + Palmitoyllipoteichoic acid (n=24), linked, unsubstituted => 24 PPi + 24 AMP + 48 H+ + Palmitoyllipoteichoic acid (n=24), linked, D-alanine substituted in the cytosol. palmitoyl-lipoteichoic acid synthesis (n=24), unlinked, D-alanine substituted, encoded by 1423763_._3_._peg_._1206.
- H2O2 + trdrd => 2 H2O + trdox in the cytosol. hydrogen peroxide reductase (thioredoxin) (EC 1.11.1.-), encoded by Thioredoxin.
- H2O + Cystathionine => NH3 + Pyruvate + Homocysteine in the cytosol. Cystathionine L-homocysteine-lyase (deaminating) (EC 4.4.1.8), encoded by 1423763_._3_._peg_._882.
- NADH + H+ + trans-Octodec-2-enoyl-ACP => NAD + Octodecanoyl-ACP in the cytosol. trans-Octodec-2-enoyl-ACP:NAD+ oxidoreductase (A-specific) (EC 1.3.1.0), encoded by 1423763_._3_._peg_._1186.
- CTP + 1,2-ditetradecanoyl-sn-glycerol 3-phosphate <=> PPi + H+ + CDP-1,2-ditetradecanoylglycerol in the cytosol. CDP-diacylglycerol synthetase (n-C14:0) (EC 2.7.7.41), encoded by 1423763_._3_._peg_._1823.
- S-Alkyl-L-cysteine S-oxide <=> Dehydroalanine + Alkyl sulfenate in the cytosol. S-Alkyl-L-cysteine S-oxide alkyl-sulfenate-lyase (EC 4.4.1.4), encoded by 1423763_._3_._peg_._882.
- 2-Dehydropantoate <=> Formaldehyde + 3-Methyl-2-oxobutanoate in the cytosol. 2-dehydropantoate formaldehyde-lyase (3-methyl-2-oxobutanoate-forming) (EC 2.1.2.11, 4.1.2.12), encoded by 1423763_._3_._peg_._1796.
- NAD + Formaldehyde + Mycothiol <=> NADH + H+ + S-Formylmycothiol in the cytosol. formaldehyde:NAD+ oxidoreductase (mycothiol-formylating) (EC 1.2.1.-, 1.2.1.66), encoded by 1423763_._3_._peg_._926.
- O2 + 2-Octaprenyl-6-methoxyphenol => H2O + 2-Octaprenyl-6-methoxy-1,4-benzoquinone in the cytosol. 2-octaprenyl-6-methoxyphenol hydroxylase, no gene assigned.
- H2O + 30 UDP-glucose + 30 UDP-N-acetyl-D-galactosamine => 30 UDP + 30 H+ + 30 UMP + tcam in the cytosol. TECA4S, no gene assigned.
- Isopentenyldiphosphate + all-trans-Hexaprenyl diphosphate => PPi + H+ + all-trans-Heptaprenyl diphosphate in the cytosol. trans-hexaprenyltranstransferase (EC 2.5.1.-, 2.5.1.30), no gene assigned.
- Isopentenyldiphosphate + all-trans-Heptaprenyl diphosphate => PPi + H+ + Farnesylfarnesylgeraniol in the cytosol. rxn12008 (EC 2.5.1.-), no gene assigned.
- H+ + Glycerophosphoethanolamine + ocdca => H2O + 2-Acyl-sn-glycero-3-phosphoethanolamine (n-C18:0) in the cytosol. Lysophospholipase L2 (2-acylglycerophosphoethanolamine, n-C18:0) (EC 3.1.1.5), no gene assigned.
- H+ + ocdca + 2-Acyl-sn-glycero-3-phosphoethanolamine (n-C18:0) => H2O + phosphatidylethanolamine dioctadecanoyl in the cytosol. Phospholipase A1 (phosphatidylethanolamine, n-C18:0) (periplasm) (EC 3.1.1.32), no gene assigned.
- H+ + ocdca + Glycerophosphoglycerol => H2O + 1-Acyl-sn-glycero-3-phosphoglycerol octadecanoyl in the cytosol. Lysophospholipase L1 (2-acylglycerophosphoglycerol, n-C18:0) (periplasm) (EC 3.1.1.5), no gene assigned.
- H+ + ocdca + 1-Acyl-sn-glycero-3-phosphoglycerol octadecanoyl => H2O + Phosphatidylglycerol dioctadecanoyl in the cytosol. Phospholipase A2 (phosphatidylglycerol, n-C18:0) (periplasm) (EC 3.1.1.4), no gene assigned.
- 2 Phosphatidylglycerol dioctadecanoyl => Glycerol + Stearoylcardiolipin (B. subtilis) in the cytosol. stearoyl-cardiolipin synthase, no gene assigned.
- O2 + 2 2-Octaprenylphenol => 2 2-Octaprenyl-6-hydroxyphenol in the cytosol. 2-octaprenylphenol hydroxylase, no gene assigned.
- ATP + H2CO3 + Holo-[carboxylase] <=> ADP + Phosphate + H+ + Carboxybiotin-carboxyl-carrier protein in the cytosol. biotin-carboxyl-carrier-protein:carbon-dioxide ligase (ADP-forming) (EC 6.3.4.14), encoded by 1423763_._3_._peg_._1181 and 1423763_._3_._peg_._1183 and 1423763_._3_._peg_._1187.
- Acetyl-CoA + Carboxybiotin-carboxyl-carrier protein => Malonyl-CoA + Holo-[carboxylase] in the cytosol. Acetyl-CoA:carbon-dioxide ligase (ADP-forming) (EC 6.4.1.2), encoded by 1423763_._3_._peg_._1184 and 1423763_._3_._peg_._1185.
- ADPglucose + glycogen(n-1) <=> ADP + Glycogen in the cytosol. glycogen synthase (ADPGlc) (EC 2.4.1.21), encoded by 1423763_._3_._peg_._204.
- Phosphate + Glycogen <=> Glucose-1-phosphate + glycogen(n-1) in the cytosol. 1,4-alpha-glucan-branching enzyme, encoded by 1423763_._3_._peg_._205.
- S-Adenosyl-L-methionine + Phospholipid olefinic fatty acid <=> S-Adenosyl-homocysteine + H+ + Phospholipid methylene fatty acid in the cytosol. S-Adenosyl-L-methionine:unsaturated-phospholipid methyltransferase (methenylating) (EC 2.1.1.16), encoded by 1423763_._3_._peg_._1557.
- S-Adenosyl-homocysteine + H+ + Menaquinone 7 => S-Adenosyl-L-methionine + 2dmmq7 in the cytosol. S-adenosylmethione:2-demthylmenaquinone methyltransferase (menaquinone 7), no gene assigned.
- NADH + CO2 + PPi + H+ + 2dmmq7 => NAD + 1-4-Dihydroxy-2-naphthoate + all-trans-Heptaprenyl diphosphate in the cytosol. 1,4-dihydroxy-2-naphthoate octaprenyltransferase, no gene assigned.